A KEGG organism pathway
Organism: Escherichia coli O26:H11 11368 (EHEC) (Prokaryotes > Bacteria > Enterobacteria > Escherichia)
Genes are placed on KEGG's reference pathway by orthology. The organism may not use every step.

[Interactions and regulation (reference wiring, genes placed by orthology)]
cheA activates cheY and cheB by phosphorylation.
cheB activates and inhibits tsr group (tsr, tar, trg, tap) and aer by demethylation.
aer activates the complex of cheW + cheA.
tsr group activates the complex of cheW + cheA.
cheY acts indirectly on the complex of lfiN/fliN + lfiM/fliM + lfiG/fliG.
The complex of lfiN/fliN + lfiM/fliM + lfiG/fliG acts indirectly on the complex of lafT/motA + lafU/motB.
cheR activates and inhibits tsr group and aer by methylation.
cheZ inhibits cheY by dephosphorylation.
lfiN/fliN inhibits cheY by dephosphorylation.
Maltose activates malE.
malE activates tar.
tar activates the complex of cheW + cheA.
D-Ribose activates rbsB/ECO26_4359 [rbsB].
rbsB/ECO26_4359 [rbsB] activates trg.
trg activates the complex of cheW + cheA.
D-Galactose activates mglB.
mglB activates trg.
Dipeptide activates dppA.
dppA activates tap.
tap activates the complex of cheW + cheA.
Serine activates tsr.
tsr activates the complex of cheW + cheA.
L-Aspartate activates tar.

[Genes]
tsr (ECO26_5559): methyl-accepting chemotaxis protein I, serine sensor receptor [K05874]
tar (ECO26_2738): methyl-accepting chemotaxis protein II [K05875]
trg (ECO26_2020): methyl-accepting chemotaxis protein III, riboseand galactose sensor receptor [K05876]
tap (ECO26_2737): methyl-accepting chemotaxis protein IV [K05877]
aer (ECO26_4173): fused signal transducer for aerotaxis sensory component/methyl accepting chemotaxis component [K03776]
malE (ECO26_5149): periplasmic maltose-binding protein MalE [K10108]
ECO26_4359: putative sugar uptake ABC transporter periplasmicsolute-binding protein precursor [K10439]
rbsB (ECO26_4827): D-ribose periplasmic binding protein RbsB [K10439]
mglB (ECO26_3062): galactose-binding transport protein MglB [K10540]
dppA (ECO26_4638): dipeptide transport protein [K12368]
cheA (ECO26_2740): fused chemotactic sensory histidine kinase in two-component regulatory system with CheB and CheY: sensory histidine kinase/signal sensing protein [K03407; EC 2.7.13.3]
cheW (ECO26_2739): purine-binding chemotaxis protein CheW [K03408]
cheY (ECO26_2734): chemotaxis regulator CheY, transmitting signal to flagellar motor component [K03413]
cheZ (ECO26_2733): chemotaxis regulator CheZ, protein phosphatase for CheY [K03414]
cheB (ECO26_2735): fused chemotaxis regulator: protein-glutamate methylesterase in two-component regulatory system with CheA [K03412; EC 3.1.1.61, 3.5.1.44]
cheR (ECO26_2736): chemotaxis regulator CheR, protein-glutamate methyltransferase [K00575; EC 2.1.1.80]
lfiG (ECO26_0256): predicted lateral flagellar motor switching and energizing component protein [K02410]
fliG (ECO26_2826): flagellar motor switching and energizing component protein FliG [K02410]
lfiM (ECO26_0252): predicted lateral flagellar export/assembly protein [K02416]
fliM (ECO26_2832): flagellar motor switching and energizing component FliM [K02416]
lfiN (ECO26_0251): predicted lateral flagellar motor switching and energizing component [K02417]
fliN (ECO26_2833): flagellar motor switching and energizing component FliN [K02417]
lafT (ECO26_0287): predicted lateral flagellar motor protein [K02556]
motA (ECO26_2742): proton conductor component MotA [K02556]
lafU (ECO26_0288): predicted lateral flagellar motor protein [K02557]
motB (ECO26_2741): MotB protein [K02557]

Name of this pathway: Bacterial chemotaxis - Escherichia coli O26:H11 11368 (EHEC)
KEGG pathway eoj02030
Class: Cellular Processes > Cell motility
